# Biosynthesis of nucleotide sugars - Tachysurus fulvidraco (yellow catfish)
KEGG pathway tfd01250
Organism: Tachysurus fulvidraco (yellow catfish) (Eukaryotes > Animals > Fishes > Siluriformes)
Genes are placed on KEGG's reference pathway by orthology. The organism may not use every step.
Class: Pathway map

## CMP-Neu5Ac/Neu5Gc biosynthesis, animals, UDP-GlcNAc => CMP-Neu5Ac => CMP-Neu5Gc (module M00955, complete in this genome)
1) UDP-N-acetyl-alpha-D-glucosamine => N-Acetyl-D-mannosamine. UDP-N-acetyl-alpha-D-glucosamine + H2O <=> N-Acetyl-D-mannosamine + UDP (R00414, EC 3.2.1.183). Catalysed by bifunctional UDP-N-acetylglucosamine 2-epimerase / N-acetylmannosamine kinase: gne (113635349).
2) N-Acetyl-D-mannosamine => N-Acetyl-D-mannosamine 6-phosphate. ATP + N-Acetyl-D-mannosamine <=> ADP + N-Acetyl-D-mannosamine 6-phosphate (R02705, EC 2.7.1.60). Catalysed by bifunctional UDP-N-acetylglucosamine 2-epimerase / N-acetylmannosamine kinase: gne.
3) N-Acetyl-D-mannosamine 6-phosphate => N-Acetylneuraminate 9-phosphate. N-Acetylneuraminate 9-phosphate + Orthophosphate <=> N-Acetyl-D-mannosamine 6-phosphate + Phosphoenolpyruvate + H2O (R04435, EC 2.5.1.56, 2.5.1.57). Catalysed by sialic acid synthase: nansa (113635339).
4) N-Acetylneuraminate 9-phosphate => N-Acetylneuraminate. N-Acetylneuraminate 9-phosphate + H2O <=> N-Acetylneuraminate + Orthophosphate (R01805, EC 3.1.3.29). Catalysed by N-acylneuraminate-9-phosphatase: 113661084.
5) N-Acetylneuraminate <=> CMP-N-acetylneuraminate. CTP + N-Acetylneuraminate <=> Diphosphate + CMP-N-acetylneuraminate (R01117, EC 2.7.7.43). Catalysed by N-acylneuraminate/3-deoxy-D-glycero-D-galacto-nononate cytidylyltransferase: cmasa (113647288).
6) CMP-N-acetylneuraminate <=> CMP-N-glycoloylneuraminate. Reaction R01115. No gene is listed for this step.

## UDP-GlcNAc biosynthesis, eukaryotes, Fru-6P => UDP-GlcNAc (module M00892, complete in this genome)
1) D-Fructose 6-phosphate => D-Glucosamine 6-phosphate. L-Glutamine + D-Fructose 6-phosphate <=> L-Glutamate + D-Glucosamine 6-phosphate (R00768, EC 2.6.1.16). Catalysed by glutamine---fructose-6-phosphate transaminase (isomerizing): gfpt1 (113645622), gfpt2 (113646939).
2) D-Glucosamine 6-phosphate => N-Acetyl-D-glucosamine 6-phosphate. Acetyl-CoA + D-Glucosamine 6-phosphate <=> CoA + N-Acetyl-D-glucosamine 6-phosphate (R02058, EC 2.3.1.4). Catalysed by glucosamine-phosphate N-acetyltransferase: gnpnat1 (113651017).
3) N-Acetyl-D-glucosamine 6-phosphate <=> N-Acetyl-alpha-D-glucosamine 1-phosphate (R08193, EC 5.4.2.3). Catalysed by phosphoacetylglucosamine mutase: 113645600, 113645628, 113662259.
4) N-Acetyl-alpha-D-glucosamine 1-phosphate => UDP-N-acetyl-alpha-D-glucosamine. UTP + N-Acetyl-alpha-D-glucosamine 1-phosphate <=> Diphosphate + UDP-N-acetyl-alpha-D-glucosamine (R00416, EC 2.7.7.23). Catalysed by UDP-N-acetylglucosamine/UDP-N-acetylgalactosamine diphosphorylase: uap1l1 (113637262), uap1 (113647625).

## UDP-Glc biosynthesis, Glc => UDP-Glc (module M00549, complete in this genome)
1) alpha-D-Glucose => alpha-D-Glucose 6-phosphate. ATP + alpha-D-Glucose <=> ADP + alpha-D-Glucose 6-phosphate (R01786, EC 2.7.1.1, 2.7.1.2). Catalysed by hexokinase: hk2 (113657219), hkdc1 (113661028), hk1 (113661029); glucokinase: gck (113645911).
2) alpha-D-Glucose 6-phosphate => D-Glucose 1-phosphate. D-Glucose 1-phosphate <=> alpha-D-Glucose 6-phosphate (R00959, EC 5.4.2.2). Catalysed by phosphoglucomutase: pgm1 (113643143), 113647027; phosphoglucomutase / phosphopentomutase: pgm2 (113635525).
3) D-Glucose 1-phosphate => UDP-glucose. UTP + D-Glucose 1-phosphate <=> Diphosphate + UDP-glucose (R00289, EC 2.7.7.9). Catalysed by UTP--glucose-1-phosphate uridylyltransferase: ugp2b (113640518), 113663677.

## GDP-Man biosynthesis, Man => GDP-Man (module M01015, complete in this genome)
1) D-Mannose => D-Mannose 6-phosphate. ATP + D-Mannose <=> ADP + D-Mannose 6-phosphate (R01326, EC 2.7.1.1). Catalysed by hexokinase: hk2, hkdc1, hk1.
2) D-Mannose 6-phosphate <=> D-Mannose 1-phosphate (R01818, EC 5.4.2.8). Catalysed by phosphomannomutase: 113658763, 125139343.
3) D-Mannose 1-phosphate => GDP-mannose. GTP + D-Mannose 1-phosphate <=> Diphosphate + GDP-mannose (R00885, EC 2.7.7.13). Catalysed by mannose-1-phosphate guanylyltransferase: gmppab (113634406), gmppaa (113644104), gmppb (113656491).

## UDP-Gal biosynthesis, Gal => UDP-Gal (module M00554, complete in this genome)
1) alpha-D-Galactose => alpha-D-Galactose 1-phosphate. ATP + alpha-D-Galactose <=> ADP + alpha-D-Galactose 1-phosphate (R01092, EC 2.7.1.6). Catalysed by galactokinase: galk1 (113638939).
2) alpha-D-Galactose 1-phosphate => UDP-alpha-D-galactose. UDP-glucose + alpha-D-Galactose 1-phosphate <=> D-Glucose 1-phosphate + UDP-alpha-D-galactose (R00955, EC 2.7.7.12). Catalysed by UDPglucose--hexose-1-phosphate uridylyltransferase: galt (113639267).

## GDP-L-Fuc biosynthesis, GDP-Man => GDP-L-Fuc (module M01016, complete in this genome)
1) GDP-mannose => GDP-4-dehydro-6-deoxy-D-mannose. GDP-mannose <=> GDP-4-dehydro-6-deoxy-D-mannose + H2O (R00888, EC 4.2.1.47). Catalysed by GDPmannose 4,6-dehydratase: gmds (113634345).
2) GDP-4-dehydro-6-deoxy-D-mannose => GDP-L-fucose. GDP-L-fucose + NADP+ <=> GDP-4-dehydro-6-deoxy-D-mannose + NADPH + H+ (R05692, EC 1.1.1.271). Catalysed by GDP-L-fucose synthase: 113638260, 113661818, 113661834, 113662388.

## UDP-Xyl/L-Ara biosynthesis, UDP-Glc => UDP-Xyl => UDP-L-Ala (module M00997, partly present)
1) UDP-glucose => UDP-glucuronate. UDP-glucose + H2O + 2 NAD+ <=> UDP-glucuronate + 2 NADH + 2 H+ (R00286, EC 1.1.1.22). Catalysed by UDPglucose 6-dehydrogenase: ugdh (113660656).
2) UDP-glucuronate => UDP-D-xylose. UDP-glucuronate <=> UDP-D-xylose + CO2 (R01384, EC 4.1.1.35). Catalysed by UDP-glucuronate decarboxylase: uxs1 (113654442).
3) UDP-D-xylose <=> UDP-L-arabinose. Reaction R01473. No gene is listed for this step.

## UDP-GlcA biosynthesis, myo-inositol => GlcA => UDP-GlcA (module M00994, partly present)
1) myo-Inositol => D-Glucuronate. myo-Inositol + Oxygen <=> D-Glucuronate + H2O (R01184, EC 1.13.99.1). Catalysed by inositol oxygenase: miox (113657288).
2) D-Glucuronate => D-Glucuronate 1-phosphate. ATP + D-Glucuronate <=> ADP + D-Glucuronate 1-phosphate (R01476, EC 2.7.1.43). Catalysed by glucuronokinase: 113660480.
3) D-Glucuronate 1-phosphate => UDP-glucuronate. Reaction R01381. No gene is listed for this step.

## Further reactions
  dTDP-glucose => dTDP-4-oxo-6-deoxy-D-glucose. dTDP-glucose <=> dTDP-4-oxo-6-deoxy-D-glucose + H2O (R06513, EC 4.2.1.46). Catalysed by dTDP-glucose 4,6-dehydratase: 113634568.
  D-Fructose 6-phosphate <=> D-Mannose 6-phosphate. D-Mannose 6-phosphate <=> D-Fructose 6-phosphate (R00772, EC 5.3.1.8). Catalysed by mannose-6-phosphate isomerase: mpi (113653960).
  N-Acetyl-alpha-D-galactosamine 1-phosphate => UDP-N-acetyl-D-galactosamine. UTP + N-Acetyl-alpha-D-galactosamine 1-phosphate <=> Diphosphate + UDP-N-acetyl-D-galactosamine (R10183, EC 2.7.7.83). Catalysed by UDP-N-acetylglucosamine/UDP-N-acetylgalactosamine diphosphorylase: uap1l1, uap1.
  D-Mannose 6-phosphate => 3-Deoxy-D-glycero-D-galacto-non-2-ulopyranosonate 9-phosphate. Phosphoenolpyruvate + D-Mannose 6-phosphate + H2O <=> 3-Deoxy-D-glycero-D-galacto-non-2-ulopyranosonate 9-phosphate + Orthophosphate (R11439, EC 2.5.1.132). Catalysed by sialic acid synthase: nansa.
  3-Deoxy-D-glycero-D-galacto-non-2-ulopyranosonate => CMP-3-deoxy-D-glycero-D-galacto-non-2-ulopyranosonate. CTP + 3-Deoxy-D-glycero-D-galacto-non-2-ulopyranosonate <=> Diphosphate + CMP-3-deoxy-D-glycero-D-galacto-non-2-ulopyranosonate (R11441, EC 2.7.7.92). Catalysed by N-acylneuraminate/3-deoxy-D-glycero-D-galacto-nononate cytidylyltransferase: cmasa.
  N-Acetyl-D-glucosamine => N-Acetyl-D-glucosamine 6-phosphate. ATP + N-Acetyl-D-glucosamine <=> ADP + N-Acetyl-D-glucosamine 6-phosphate (R01201, EC 2.7.1.59). Catalysed by N-acetylglucosamine kinase: nagk (113640320).
  UDP-glucose <=> UDP-alpha-D-galactose (R00291, EC 5.1.3.2). Catalysed by UDP-glucose 4-epimerase: gale (113661185).
  L-Fucose => L-Fucose 1-phosphate. ATP + L-Fucose <=> ADP + L-Fucose 1-phosphate (R03161, EC 2.7.1.52). Catalysed by fucokinase: fcsk (113654016).
  alpha-D-Glucose 6-phosphate <=> D-Fructose 6-phosphate (R13199, EC 5.3.1.9). Catalysed by glucose-6-phosphate isomerase: gpib (113652328), gpia (113660134).
  D-Fructose => D-Fructose 6-phosphate. ATP + D-Fructose <=> ADP + D-Fructose 6-phosphate (R00760, EC 2.7.1.1). Catalysed by hexokinase: hk2, hkdc1, hk1.
  D-Glucosamine => D-Glucosamine 6-phosphate. ATP + D-Glucosamine <=> ADP + D-Glucosamine 6-phosphate (R01961, EC 2.7.1.1). Catalysed by hexokinase: hk2, hkdc1, hk1.
  N-Acetyl-D-galactosamine => N-Acetyl-alpha-D-galactosamine 1-phosphate. N-Acetyl-D-galactosamine + ATP <=> N-Acetyl-alpha-D-galactosamine 1-phosphate + ADP (R08967, EC 2.7.1.157). Catalysed by N-acetylgalactosamine kinase: galk2 (113659996).

## Modules complete in this genome
  UDP-Glc biosynthesis, Glc => UDP-Glc (M00549)
  UDP-Gal biosynthesis, Gal => UDP-Gal (M00554)
  UDP-GlcNAc biosynthesis, eukaryotes, Fru-6P => UDP-GlcNAc (M00892)
  CMP-Neu5Ac/Neu5Gc biosynthesis, animals, UDP-GlcNAc => CMP-Neu5Ac => CMP-Neu5Gc (M00955)
  GDP-L-Fuc biosynthesis, GDP-Man => GDP-L-Fuc (M01016)
  UDP-GlcNAc biosynthesis, GlcNAc => UDP-GlcNAc (M01003)
  GDP-Man biosynthesis, Man => GDP-Man (M01015)
  GDP-Man biosynthesis, Fru-6P => GDP-Man (M01000)
